# Chloroalkane and chloroalkene degradation - Leclercia sp. J807
KEGG pathway lea00625
Organism: Leclercia sp. J807 (Prokaryotes > Bacteria > Enterobacteria > Leclercia)
Projected from a reference pathway through KEGG orthologs, so not all of it need apply to this organism.
Class: Metabolism > Xenobiotics biodegradation and metabolism

[Reactions]
* Chloroacetaldehyde => Chloroacetic acid. Chloroacetaldehyde + NAD+ + H2O <=> Chloroacetic acid + NADH + H+ (R05286, EC 1.2.1.3). Catalysed by aldehyde dehydrogenase (NAD+): GNG26_02560.
* Chloroacetic acid => Glycolate. Chloroacetic acid + H2O <=> Glycolate + Hydrochloric acid (R05287, EC 3.8.1.3). Catalysed by haloacetate dehalogenase: GNG26_10220.
* trans-3-Chloro-2-propene-1-ol => trans-3-Chloroallyl aldehyde. trans-3-Chloro-2-propene-1-ol + NAD+ <=> trans-3-Chloroallyl aldehyde + NADH + H+ (R05233, EC 1.1.1.1). Catalysed by S-(hydroxymethyl)glutathione dehydrogenase / alcohol dehydrogenase: GNG26_11865; acetaldehyde dehydrogenase / alcohol dehydrogenase: adhE (GNG26_12965); alcohol dehydrogenase, propanol-preferring: adhP (GNG26_11235); alcohol dehydrogenase: fucO (GNG26_21985).
* trans-3-Chloroallyl aldehyde => trans-3-Chloroacrylic acid. trans-3-Chloroallyl aldehyde + H2O <=> trans-3-Chloroacrylic acid + 2 H+ (R05237, EC 1.2.1.3). Catalysed by aldehyde dehydrogenase (NAD+): GNG26_02560.
* cis-3-Chloro-2-propene-1-ol => cis-3-Chloroallyl aldehyde. cis-3-Chloro-2-propene-1-ol + NAD+ <=> cis-3-Chloroallyl aldehyde + NADH + H+ (R05234, EC 1.1.1.1). Catalysed by S-(hydroxymethyl)glutathione dehydrogenase / alcohol dehydrogenase: GNG26_11865; acetaldehyde dehydrogenase / alcohol dehydrogenase: adhE; alcohol dehydrogenase, propanol-preferring: adhP; alcohol dehydrogenase: fucO.
* cis-3-Chloroallyl aldehyde => cis-3-Chloroacrylic acid. cis-3-Chloroallyl aldehyde + H2O <=> cis-3-Chloroacrylic acid + 2 H+ (R05238, EC 1.2.1.3). Catalysed by aldehyde dehydrogenase (NAD+): GNG26_02560.
